AGORA2 Staphylococcus aureus subsp aureus CIGC341D: Inositol phosphate metabolism
Organism: Staphylococcus aureus subsp aureus CIGC341D
3 reactions and 1 gene.

reaction | equation | compartment | EC | gene rule | PMID
MI1PP: Myo-Inositol 1-Phosphatase | Water + 1D-myo-inositol 1-phosphate(2-) => myo-inositol + hydrogenphosphate | cytosol | 3.1.3.25 | DH45_RS12545 | -
MI3PP: Myo-Inositol 3-Phosphatase | Water + 1D-myo-inositol 3-phosphate(2-) => myo-inositol + hydrogenphosphate | cytosol | 3.1.3.25 | DH45_RS12545 | -
MI4PP: Myo-Inositol 4-Phosphatase | Water + 1D-myo-inositol 4-phosphate(2-) => myo-inositol + hydrogenphosphate | cytosol | 3.1.3.25 | DH45_RS12545 | -